Arginine and proline metabolism in Blautia torques ERR1203966
Subsystem of AGORA2 Blautia torques ERR1203966, a genome-scale metabolic model of Blautia torques ERR1203966, version 2.01. It holds 13 reactions and 13 genes.

reaction | equation | compartment | EC | gene rule | PMID
5DOAN: 5-deoxyadenosine nuclosidase | 5-Deoxyadenosine + Water -> 5-deoxyribose + Adenine | cytosol | - | - | -
ACOTA: acetylornithine transaminase | N(2)-acetyl-L-ornithine + 2-Oxoglutarate <-> 2-acetamido-5-oxopentanoate + L-glutamate | cytosol | 2.6.1.11 | ERR1203966.contigs.RAST.CDS.2720 | -
GLU5K: glutamate 5-kinase | ATP + L-glutamate -> ADP + L-Glutamate 5-phosphate | cytosol | 2.7.2.11 | ERR1203966.contigs.RAST.CDS.1297 | -
G5SDr: Glutamate-5-semialdehyde dehydrogenase, reversible | L-Glutamate 5-phosphate + proton + Nicotinamide adenine dinucleotide phosphate - reduced <-> L-Glutamate 5-semialdehyde + Nicotinamide adenine dinucleotide phosphate + hydrogenphosphate | cytosol | 1.2.1.41 | ERR1203966.contigs.RAST.CDS.2740 | -
ORNTAC: ornithine transacetylase | N(2)-acetyl-L-ornithine + L-glutamate <-> N-acetyl-L-glutamate(2-) + Ornithine | cytosol | 2.3.1.35 | ERR1203966.contigs.RAST.CDS.2722 | -
ACGK: acetylglutamate kinase | N-acetyl-L-glutamate(2-) + ATP -> N-acetyl-L-gamma-glutamyl phosphate(3-) + ADP | cytosol | 2.7.2.8 | ERR1203966.contigs.RAST.CDS.2721 | -
ADMDC: Adenosylmethionine Decarboxylase | S-Adenosyl-L-methionine + proton -> S-Adenosylmethioninamine + Carbon dioxide | cytosol | 4.1.1.50 | - | -
ARGDC: arginine decarboxylase | L-arginine + proton -> agmatinium(2+) + Carbon dioxide | cytosol | 4.1.1.19 | ERR1203966.contigs.RAST.CDS.477 | -
EHGLAT: L-Erythro-4-Hydroxyglutamate:2-Oxoglutarate Aminotransferase | 2-Oxoglutarate + erythro-4-hydroxy-L-glutamate(1-) -> 4-hydroxy-2-oxoglutarate(2-) + L-glutamate | cytosol | 2.6.1.1 | ERR1203966.contigs.RAST.CDS.2110 or ERR1203966.contigs.RAST.CDS.2638 or ERR1203966.contigs.RAST.CDS.2798 or ERR1203966.contigs.RAST.CDS.38 | -
DDPGA: 2-dehydro-3-deoxy-phosphogluconate aldolase | 4-hydroxy-2-oxoglutarate(2-) <-> glyoxylate + Pyruvate | cytosol | 4.1.2.14 | ERR1203966.contigs.RAST.CDS.2734 and ERR1203966.contigs.RAST.CDS.2734 | -
MTAN: methylthioadenosine nucleosidase | 5-Methylthioadenosine + Water -> 5-Methylthio-D-ribose + Adenine | cytosol | 3.2.2.16 | ERR1203966.contigs.RAST.CDS.928 and ERR1203966.contigs.RAST.CDS.928 | -
P5CRyr: L-ProlineNADP+ 5-oxidoreductase | Nicotinamide adenine dinucleotide phosphate + L-proline <-> 1-Pyrroline-5-carboxylate + 2 proton + Nicotinamide adenine dinucleotide phosphate - reduced | cytosol | 1.5.1.2 | ERR1203966.contigs.RAST.CDS.2437 | -
PRO1x: L-ProlineNAD+ 5-Oxidoreductase | Nicotinamide adenine dinucleotide + L-proline -> 1-Pyrroline-5-carboxylate + 2 proton + Nicotinamide adenine dinucleotide - reduced | cytosol | 1.5.1.2, 1.5.99.8 | ERR1203966.contigs.RAST.CDS.2437 | -